# Cardiolipin Biosynthesis CL(a-13:0/i-15:0/i-14:0/i-17:0) (SMP0046377, PW047283)

Organism: Homo sapiens
Category: Disease

## Summary
Cardiolipin (CL) is an important component of the inner mitochondrial membrane where it constitutes about 20% of the total lipid composition. It is essential for the optimal function of numerous enzymes that are involved in mitochondrial energy metabolism. (Wikipedia) Cardiolipin biosynthesis occurs mainly in the mitochondria, but there also exists an alternative synthesis route for CDP-diacylglycerol that takes place in the endoplasmic reticulum. This second route may supplement this pathway. All membrane-localized enzymes are coloured dark green in the image. First, dihydroxyacetone phosphate (or glycerone phosphate) from glycolysis is used by the cytosolic enzyme glycerol-3-phosphate dehydrogenase [NAD(+)] to synthesize sn-glycerol 3-phosphate. Second, the mitochondrial outer membrane enzyme glycerol-3-phosphate acyltransferase esterifies an acyl-group to the sn-1 position of sn-glycerol 3-phosphate to form 1-acyl-sn-glycerol 3-phosphate (lysophosphatidic acid or LPA). Third, the enzyme 1-acyl-sn-glycerol-3-phosphate acyltransferase converts LPA into phosphatidic acid (PA or 1,2-diacyl-sn-glycerol 3-phosphate) by esterifying an acyl-group to the sn-2 position of the glycerol backbone. PA is then transferred to the inner mitochondrial membrane to continue cardiolipin synthesis. Fourth, magnesium-dependent phosphatidate cytidylyltransferase catalyzes the conversion of PA into CDP-diacylglycerol. Fifth, CDP-diacylglycerol--glycerol-3-phosphate 3-phosphatidyltransferase synthesizes phosphatidylglycerophosphate (PGP). Sixth, phosphatidylglycerophosphatase and protein-tyrosine phosphatase dephosphorylates PGP to form phosphatidylglycerol (PG). Last, cardiolipin synthase catalyzes the synthesis of cardiolipin by transferring a phosphatidyl group from a second CDP-diacylglycerol to PG. It requires a divalent metal cation cofactor. Newly synthesized cardiolipins undergo remodeling, a process carried out by the enzyme tafazzin. A mutated tafazzin gene disrupts this post-synthetic remodeling and causes Barth syndrome (BTHS), an X-linked human disease (PMID: 16973164). BTHS patients seem to lack acyl specificity and consequently, many potential cardiolipin species can exist (PMID: 16226238).

## Proteins
Phosphatidate cytidylyltransferase 2 (CDS2, O95674); Cardiolipin synthase (CRLS1, Q9UJA2); CDP-diacylglycerol--glycerol-3-phosphate 3-phosphatidyltransferase, mitochondrial (PGS1, Q32NB8); Glycerol-3-phosphate acyltransferase 1, mitochondrial (GPAM, Q9HCL2); Glycerol-3-phosphate dehydrogenase [NAD(+)], cytoplasmic (GPD1, P21695); Phosphatidylglycerophosphatase and protein-tyrosine phosphatase 1 (PTPMT1, Q8WUK0); 1-acyl-sn-glycerol-3-phosphate acyltransferase epsilon (AGPAT5, Q9NUQ2)

## Metabolites
Anteisotridecanoyl-CoA; CDP-DG(a-13:0/i-15:0); CDP-DG(i-14:0/i-17:0); CL(a-13:0/i-15:0/i-14:0/i-17:0); Coenzyme A; Cytidine monophosphate; Cytidine triphosphate; Dihydroxyacetone phosphate; Glycerol 3-phosphate; Hydrogen Ion; Isopentadecanoyl-CoA; LPA(a-13:0/0:0); NAD; NADH; PA(a-13:0/i-15:0); PG(a-13:0/i-15:0); PGP(a-13:0/i-15:0); Phosphate; Pyrophosphate; Water

## Reactions and transport
1. NADH + Dihydroxyacetone phosphate + Hydrogen Ion => NAD + Glycerol 3-phosphate; enzyme: Glycerol-3-phosphate dehydrogenase [NAD(+)], cytoplasmic (GPD1)
2. Anteisotridecanoyl-CoA + Glycerol 3-phosphate => Coenzyme A + LPA(a-13:0/0:0); enzyme: Glycerol-3-phosphate acyltransferase 1, mitochondrial (GPAM)
3. Isopentadecanoyl-CoA + LPA(a-13:0/0:0) => Coenzyme A + PA(a-13:0/i-15:0); enzyme: 1-acyl-sn-glycerol-3-phosphate acyltransferase epsilon (AGPAT5)
4. Cytidine triphosphate + PA(a-13:0/i-15:0) => CDP-DG(a-13:0/i-15:0) + Pyrophosphate; enzyme: Phosphatidate cytidylyltransferase 2 (CDS2); EC 2.7.7.41
5. CDP-DG(a-13:0/i-15:0) + Glycerol 3-phosphate => Cytidine monophosphate + PGP(a-13:0/i-15:0); enzyme: CDP-diacylglycerol--glycerol-3-phosphate 3-phosphatidyltransferase, mitochondrial (PGS1); EC 2.7.8.5
6. Water + PGP(a-13:0/i-15:0) => PG(a-13:0/i-15:0) + Phosphate; enzyme: Phosphatidylglycerophosphatase and protein-tyrosine phosphatase 1 (PTPMT1)
7. CDP-DG(i-14:0/i-17:0) + PG(a-13:0/i-15:0) => Cytidine monophosphate + CL(a-13:0/i-15:0/i-14:0/i-17:0); enzyme: Cardiolipin synthase (CRLS1)

## Linked pathways
Glycolysis via Dihydroxyacetone phosphate

## References
PMID 16678169, PMID 21173190, PMID 22409430, PMID 18238778, PMID 16460752, PMID 24549054, PMID 7772607, PMID 14702039, PMID 17974005